AGORA2 Thermus scotoductus KI2: Nucleotide salvage pathway
Organism: Thermus scotoductus KI2
4 reactions and 6 genes.

reaction | equation | compartment | EC | gene rule | PMID
Adenine Phosphoribosyltransferase | Adenine + 5-Phospho-alpha-D-ribose 1-diphosphate -> AMP + Diphosphate | cytosol | 2.4.2.7, 2.4.2.8 | N686_RS07270 or N686_RS07275 | -
Guanine Phosphoribosyltransferase | Guanine + 5-Phospho-alpha-D-ribose 1-diphosphate -> GMP + Diphosphate | cytosol | 2.4.2.22, 2.4.2.7, 2.4.2.8 | N686_RS07850 or N686_RS00340 | -
Hypoxanthine Phosphoribosyltransferase (Hypoxanthine) | Hypoxanthine + 5-Phospho-alpha-D-ribose 1-diphosphate -> IMP + Diphosphate | cytosol | 2.4.2.8 | N686_RS07850 | -
uracil phosphoribosyltransferase | 5-Phospho-alpha-D-ribose 1-diphosphate + uracil -> Diphosphate + UMP | cytosol | 2.4.2.9 | (N686_RS05610 or N686_RS11775) and N686_RS05610 | -

Genes: N686_RS07270, N686_RS07275, N686_RS07850, N686_RS00340, N686_RS05610, N686_RS11775